Cysteine and methionine metabolism in an organism or community that the file does not name
Subsystem of model_iRV930 (hongzhonglu/AlphaGEM), a genome-scale metabolic model of an organism or community that the file does not name. It holds 32 reactions and 27 genes.

reaction | equation | compartment | EC | gene rule | PMID
R00480_C25__cyto: ATP+L-Aspartate<=>ADP+4-Phospho-L-aspartate | L-Aspartate + ATP <=> ADP + 4-Phospho-L-aspartate | CYTOPLASM | 2.7.2.4 | HOM3 | -
R02291_C25__cyto: L-Aspartate4-semialdehyde+Orthophosphate+NADP+<=>4-Phospho-L-aspartate+NADPH+H+ | NADPH + H+ + 4-Phospho-L-aspartate <=> L-Aspartate 4-semialdehyde + Orthophosphate + NADP+ | CYTOPLASM | 1.2.1.11 | HOM2 | -
R01775_C25__cyto: L-Homoserine+NADP+<=>L-Aspartate4-semialdehyde+NADPH+H+ | NADPH + L-Aspartate 4-semialdehyde + H+ <=> L-Homoserine + NADP+ | CYTOPLASM | 1.1.1.3 | HOM6 | -
R01776_C25__cyto: Acetyl-CoA+L-Homoserine=>CoA+O-Acetyl-L-homoserine | Acetyl-CoA + L-Homoserine => CoA + O-Acetyl-L-homoserine | CYTOPLASM | 2.3.1.31 | MET2 or CAALFM_C111610CA | -
R01287_C25__cyto: O-Acetyl-L-homoserine+Hydrogensulfide=>L-Homocysteine+Acetate | Hydrogen sulfide + O-Acetyl-L-homoserine => L-Homocysteine + Acetate | CYTOPLASM | 2.5.1.49 | MET15 | -
R03217_C25__cyto: O-Acetyl-L-homoserine+L-Cysteine<=>L-Cystathionine+Acetate | L-Cysteine + O-Acetyl-L-homoserine <=> L-Cystathionine + Acetate | CYTOPLASM | 2.5.1.48 | STR2 | -
R01001_C25__cyto: L-Cystathionine+H2O=>L-Cysteine+Ammonia+2-Oxobutanoate | L-Cystathionine + H2O => L-Cysteine + Ammonia + 2-Oxobutanoate | CYTOPLASM | 4.4.1.1 | CYS3 | -
R03260_C25__cyto: O-Succinyl-L-homoserine+L-Cysteine<=>L-Cystathionine+Succinate | L-Cysteine + O-Succinyl-L-homoserine <=> Succinate + L-Cystathionine | CYTOPLASM | 2.5.1.48 | STR2 | -
R01290_C25__cyto: L-Serine+L-Homocysteine<=>L-Cystathionine+H2O | L-Homocysteine + L-Serine <=> L-Cystathionine + H2O | CYTOPLASM | 4.2.1.22 | CYS4 | -
R01286_C25__cyto: L-Cystathionine+H2O=>L-Homocysteine+Ammonia+Pyruvate | L-Cystathionine + H2O => L-Homocysteine + Ammonia + Pyruvate | CYTOPLASM | 4.4.1.13 | CAALFM_C200390CA | -
R00650_C25__cyto: S-Adenosyl-L-methionine+L-Homocysteine=>S-Adenosyl-L-homocysteine+L-Methionine | L-Homocysteine + S-Adenosyl-L-methionine => S-Adenosyl-L-homocysteine + L-Methionine | CYTOPLASM | 2.1.1.10 | SAM4 | -
R00192_C25__cyto: S-Adenosyl-L-homocysteine+H2O<=>Adenosine+L-Homocysteine | S-Adenosyl-L-homocysteine + H2O <=> L-Homocysteine + Adenosine | CYTOPLASM | 3.3.1.1 | SAH1 | -
R04405_C25__cyto: 5-Methyltetrahydropteroyltri-L-glutamate+L-Homocysteine<=>Tetrahydropteroyltri-L-glutamate+L-Methionine | 5-Methyltetrahydropteroyltri-L-glutamate + L-Homocysteine <=> Tetrahydropteroyltri-L-glutamate + L-Methionine | CYTOPLASM | 2.1.1.14 | MET6 | -
R07396_C25__cyto: 4-Methylthio-2-oxobutanoicacid+L-Glutamate<=>L-Methionine+2-Oxoglutarate | 4-Methylthio-2-oxobutanoic acid + L-Glutamate <=> 2-Oxoglutarate + L-Methionine | CYTOPLASM | 2.6.1.5, 2.6.1.57 | ARO9 or ARO8 | -
R00177_C25__cyto: ATP+L-Methionine+H2O=>Orthophosphate+Diphosphate+S-Adenosyl-L-methionine | ATP + L-Methionine + H2O => Orthophosphate + S-Adenosyl-L-methionine + Diphosphate | CYTOPLASM | 2.5.1.6 | SAM2 | -
R00178_C25__cyto: S-Adenosyl-L-methionine+H+=>S-Adenosylmethioninamine+CO2 | S-Adenosyl-L-methionine + H+ => S-Adenosylmethioninamine + CO2 | CYTOPLASM | 4.1.1.50 | SPE2 | -
R02869_C25__cyto: S-Adenosylmethioninamine+Spermidine=>5'-Methylthioadenosine+Spermine | S-Adenosylmethioninamine + Spermidine => H+ + 5\\'-Methylthioadenosine + Spermine | CYTOPLASM | 2.5.1.16 | SPE3 | -
R01402_C25__cyto: 5'-Methylthioadenosine+Orthophosphate<=>Adenine+S-Methyl-5-thio-D-ribose1-phosphate | Orthophosphate + 5\\'-Methylthioadenosine <=> S-Methyl-5-thio-D-ribose 1-phosphate + Adenine | CYTOPLASM | 2.4.2.28 | MEU1 | -
R04420_C25__cyto: S-Methyl-5-thio-D-ribose1-phosphate<=>S-Methyl-5-thio-D-ribulose1-phosphate | S-Methyl-5-thio-D-ribose 1-phosphate <=> S-Methyl-5-thio-D-ribulose 1-phosphate | CYTOPLASM | 5.3.1.23 | MRI1 | -
R07392_C25__cyto: S-Methyl-5-thio-D-ribulose1-phosphate=>2,3-Diketo-5-methylthiopentyl-1-phosphate+H2O | S-Methyl-5-thio-D-ribulose 1-phosphate => 2,3-Diketo-5-methylthiopentyl-1-phosphate + H2O | CYTOPLASM | 4.2.1.109 | MDE1 | -
R07395_C25__cyto: 2,3-Diketo-5-methylthiopentyl-1-phosphate+H2O<=>1,2-Dihydroxy-5-(methylthio)pent-1-en-3-one+Orthophosphate | 2,3-Diketo-5-methylthiopentyl-1-phosphate + H2O <=> 1,2-Dihydroxy-5-(methylthio)pent-1-en-3-one + Orthophosphate | CYTOPLASM | 3.1.3.77 | UTR4 | -
R07364_C25__cyto: 1,2-Dihydroxy-5-(methylthio)pent-1-en-3-one+Oxygen=>4-Methylthio-2-oxobutanoicacid+Formate | Oxygen + 1,2-Dihydroxy-5-(methylthio)pent-1-en-3-one => Formate + 4-Methylthio-2-oxobutanoic acid | CYTOPLASM | 1.13.11.54 | ADI1 | -
R07393_C25__cyto: 2,3-Diketo-5-methylthiopentyl-1-phosphate<=>2-Hydroxy-3-keto-5-methylthiopentenyl-1-phosphate | 2,3-Diketo-5-methylthiopentyl-1-phosphate <=> 2-Hydroxy-3-keto-5-methylthiopentenyl-1-phosphate | CYTOPLASM | 5.3.2.5 | - | -
R07394_C25__cyto: 2-Hydroxy-3-keto-5-methylthiopentenyl-1-phosphate+H2O=>1,2-Dihydroxy-5-(methylthio)pent-1-en-3-one+Orthophosphate | 2-Hydroxy-3-keto-5-methylthiopentenyl-1-phosphate + H2O => 1,2-Dihydroxy-5-(methylthio)pent-1-en-3-one + Orthophosphate | CYTOPLASM | 3.1.3.87 | - | -
R01920_C25__cyto: S-Adenosylmethioninamine+Putrescine=>5'-Methylthioadenosine+Spermidine | S-Adenosylmethioninamine + Putrescine => Spermidine + H+ + 5\\'-Methylthioadenosine | CYTOPLASM | 2.5.1.16 | SPE3 | -
R00782_C25__cyto: L-Cysteine+H2O=>Hydrogensulfide+Pyruvate+Ammonia | L-Cysteine + H2O => Hydrogen sulfide + Ammonia + Pyruvate | CYTOPLASM | 4.4.1.1, 4.4.1.28 | CYS3 | -
R01288_C25__cyto: O-Succinyl-L-homoserine+Hydrogensulfide=>L-Homocysteine+Succinate | Hydrogen sulfide + O-Succinyl-L-homoserine => L-Homocysteine + Succinate | CYTOPLASM | 2.5.1.48 | STR2 | -
R00897_C25__cyto: O-Acetyl-L-serine+Hydrogensulfide=>L-Cysteine+Acetate | Hydrogen sulfide + O-Acetyl-L-serine => L-Cysteine + Acetate | CYTOPLASM | 2.5.1.47, 2.5.1.65 | MET15 or CAALFM_C602960WA or CAALFM_C704210CA | -
R02026_C25__cyto: O-Acetyl-L-homoserine+Thiosulfate+Thioredoxin+H+=>L-Homocysteine+Sulfite+Thioredoxindisulfide+Acetate | Thiosulfate + Thioredoxin + H+ + O-Acetyl-L-homoserine => Sulfite + L-Homocysteine + Acetate + Thioredoxin disulfide | CYTOPLASM | 2.5.1.49 | MET15 | -
R01773_C25__cyto: L-Homoserine+NAD+<=>L-Aspartate4-semialdehyde+NADH+H+ | L-Homoserine + NAD+ <=> L-Aspartate 4-semialdehyde + NADH + H+ | CYTOPLASM | 1.1.1.3 | HOM6 | -
R00999_C25__cyto: O-Succinyl-L-homoserine+H2O=>2-Oxobutanoate+Succinate+Ammonia | O-Succinyl-L-homoserine + H2O => Ammonia + Succinate + 2-Oxobutanoate | CYTOPLASM | 2.5.1.48 | STR2 | -
R00590_C25__cyto: L-Serine=>Dehydroalanine+H2O | L-Serine => Dehydroalanine + H2O | CYTOPLASM | 4.3.1.17 | CHA1 or CAALFM_C306280WA | -

Genes: HOM3, MDE1, CYS3, SPE3, MET15, SAM4, ARO9, ARO8, STR2, CAALFM_C602960WA, CAALFM_C704210CA, UTR4, MEU1, SAH1, MET2, CAALFM_C111610CA, MET6, HOM6, SAM2, HOM2, CYS4, CHA1, CAALFM_C306280WA, SPE2, CAALFM_C200390CA, MRI1, ADI1